Propanoate metabolism in Gardnerella vaginalis
Subsystem of 2702.506 (emmamglass/bacterialvaginosis_interactions), a genome-scale metabolic model of Gardnerella vaginalis. It holds 5 reactions and 6 genes.
The model file names no subsystems; reactions are grouped by the subsystem or pathway that their identifiers have in BiGG, VMH, KEGG or MetaCyc, so a group may be only a fragment of its pathway.
Identifiers like gvg:HMPREF0421_20574 are KEGG genes, often of other species, which seem to stand in for this genome's matching genes.

reaction | equation | compartment | EC | gene rule | PMID
ATP:propanoate phosphotransferase | Propionate + ATP <=> Propionyl phosphate + ADP | cytosol | 2.7.2.1, 2.7.2.15 | gvg:HMPREF0421_20574 | -
PTAALT-RXN | Phosphate + Propionyl-CoA <=> CoA + Propionyl phosphate | cytosol | 2.3.1.-, 2.3.1.222, 2.3.1.8 | gvh:HMPREF9231_0975 | -
2-Hydroxybutyrate:NAD+ oxidoreductase | 2-Hydroxybutyrate + NAD <=> 2-Oxobutyrate + NADH + H+ | cytosol | 1.1.1.27 | gvh:HMPREF9231_0845 or gvg:HMPREF0421_20527 | -
2-Oxobutanoate formate lyase | CoA + 2-Oxobutyrate <=> Propionyl-CoA + Formate | cytosol | 2.3.1.-, 2.3.1.54 | gvg:HMPREF0421_20633 | -
Propane-1,2-diol:NAD+ oxidoreductase | 1,2-Propanediol + NAD <=> NADH + H+ + L-Lactaldehyde | cytosol | 1.1.1.77 | gvh:HMPREF9231_0868 | -